terpenoid backbone biosynthesis in an organism or community that the file does not name
Subsystem of Model Exported from COBRA Toolbox (emilpaulitz/PCM), a genome-scale metabolic model of an organism or community that the file does not name. It holds 50 reactions and 19 genes.

1. CDP-ME_kinase, EC 2.7.1.148
   Adenosine 5-triphosphate + 4-Cytidine_5-diphospho-2-C-methyl-D-erythritol + 0.487235 prot_G00432 → Adenosine 5-diphosphate + H+, proton + 2-Phospho-4-cytidine_5-diphospho-2-C-methyl-D-erythritol  (chloroplast)
   Genes: ATBur_0_2G26100
   Rhea 18437, 18438; KEGG R05634; MetaNetX MNXR153163

2. 1-deoxy-D-xylulose-5-phosphate_isomeroreductase (reversible), EC 1.1.1.267
   NADPH + H+, proton + 1-Deoxy-D-xylulose_5-phosphate + 2.72784 prot_G01488 → NADP+ + 2-C-Methyl-D-erythritol_4-phosphate  (chloroplast)
   Genes: ATBur_0_5G61450
   Rhea 13717, 13718; KEGG R05688; MetaNetX MNXR153413

3. 1-deoxy-D-xylulose-5-phosphate_isomeroreductase, EC 1.1.1.267
   NADP+ + 2-C-Methyl-D-erythritol_4-phosphate + 2.72784 prot_G01488 → NADPH + H+, proton + 1-Deoxy-D-xylulose_5-phosphate  (chloroplast)
   Genes: ATBur_0_5G61450
   Rhea 13717, 13718; KEGG R05688; MetaNetX MNXR153413

4. 1-deoxy-D-xylulose-5-phosphate_synthase, EC 2.2.1.7
   Pyruvate + H+, proton + Glyceraldehyde 3-phosphate + 31.6012 prot_G00803 → 1-Deoxy-D-xylulose_5-phosphate + CO2, carbon dioxide  (chloroplast)
   Genes: ATBur_0_3G30770
   Rhea 12605, 12606; KEGG R05636; MetaNetX MNXR153417

5. 1-deoxy-D-xylulose-5-phosphate_synthase, EC 2.2.1.7
   Pyruvate + H+, proton + Glyceraldehyde 3-phosphate + 33.4733 prot_G01008 → 1-Deoxy-D-xylulose_5-phosphate + CO2, carbon dioxide  (chloroplast)
   Genes: ATBur_0_4G22910
   Rhea 12605, 12606; KEGG R05636; MetaNetX MNXR153417

6. (E)-4-hydroxy-3-methylbut-2-enyl-diphosphate synthase, EC 1.17.7.1
   H+, proton + 2 Reduced ferredoxin + 2-C-Methyl-D-erythritol 2 4-cyclodiphosphate + 0.44804 prot_standard → H2O, water + 2 Oxidized ferredoxin + [PR0101] 1-Hydroxy-2-methyl-2-butenyl_4-diphosphate  (chloroplast)
   KEGG R08689; MetaNetX MNXR196167

7. isopentenyl-diphosphate:ferredoxin oxidoreductase, EC 1.17.7.4
   2 H+, proton + 2 Reduced ferredoxin + [PR0101] 1-Hydroxy-2-methyl-2-butenyl_4-diphosphate + 3.32973 prot_G01168 → H2O, water + [PR0101] Isopentenyl_diphosphate + 2 Oxidized ferredoxin  (chloroplast)
   Genes: ATBur_0_4G41570
   KEGG R05884; MetaNetX MNXR109914

8. dimethylallyltranstransferase_d0, EC 2.5.1.1
   [PR0101] Isopentenyl_diphosphate + Dimethylallyl_diphosphate + 0.44804 prot_standard → Diphosphate, Pyrophosphate + Geranyl_diphosphate  (chloroplast)
   Rhea 22408, 22409; KEGG R01658; MetaNetX MNXR97512

9. geranylgeranyl_pyrophosphate_synthetase_d0 (reversible), EC 2.5.1.29
   Diphosphate, Pyrophosphate + Geranylgeranyl_diphosphate + 7.83232 prot_G00517 → [PR0101] Isopentenyl_diphosphate + [PR010301] trans_trans-Farnesyl_diphosphate  (chloroplast)
   Genes: ATBur_0_2G18460
   Rhea 17653, 17654; KEGG R02061; MetaNetX MNXR198305

10. (2E,6E)-farnesyl diphosphate synthase, EC 2.5.1.10
   [PR0101] Isopentenyl_diphosphate + Geranyl_diphosphate + 18.318 prot_G00793 → Diphosphate, Pyrophosphate + [PR010301] trans_trans-Farnesyl_diphosphate  (chloroplast)
   Genes: ATBur_0_3G23630
   Rhea 19361, 19362; KEGG R02003; MetaNetX MNXR198625

11. geranylgeranyl_pyrophosphate_synthetase_d0 (reversible), EC 2.5.1.29
   Diphosphate, Pyrophosphate + Geranylgeranyl_diphosphate + 8.45076 prot_G01019 + 7.39722 prot_G01166 → [PR0101] Isopentenyl_diphosphate + [PR010301] trans_trans-Farnesyl_diphosphate  (chloroplast)
   Genes: ATBur_0_4G43950 and ATBur_0_4G45610
   Rhea 17653, 17654; KEGG R02061; MetaNetX MNXR198305

12. (2E,6E)-farnesyl diphosphate synthase, EC 2.5.1.10
   [PR0101] Isopentenyl_diphosphate + Geranyl_diphosphate + 18.233 prot_G00939 → Diphosphate, Pyrophosphate + [PR010301] trans_trans-Farnesyl_diphosphate  (chloroplast)
   Genes: ATBur_0_3G23660
   Rhea 19361, 19362; KEGG R02003; MetaNetX MNXR198625

13. geranylgeranyl_pyrophosphate_synthetase_d0 (reversible), EC 2.5.1.29
   Diphosphate, Pyrophosphate + Geranylgeranyl_diphosphate + 8.15985 prot_G00793 → [PR0101] Isopentenyl_diphosphate + [PR010301] trans_trans-Farnesyl_diphosphate  (chloroplast)
   Genes: ATBur_0_3G23630
   Rhea 17653, 17654; KEGG R02061; MetaNetX MNXR198305

14. (2E,6E)-farnesyl diphosphate synthase, EC 2.5.1.10
   [PR0101] Isopentenyl_diphosphate + Geranyl_diphosphate + 18.3294 prot_G00692 → Diphosphate, Pyrophosphate + [PR010301] trans_trans-Farnesyl_diphosphate  (chloroplast)
   Genes: ATBur_0_3G23680
   Rhea 19361, 19362; KEGG R02003; MetaNetX MNXR198625

15. geranylgeranyl_pyrophosphate_synthetase_d0 (reversible), EC 2.5.1.29
   Diphosphate, Pyrophosphate + Geranylgeranyl_diphosphate + 8.12197 prot_G00939 → [PR0101] Isopentenyl_diphosphate + [PR010301] trans_trans-Farnesyl_diphosphate  (chloroplast)
   Genes: ATBur_0_3G23660
   Rhea 17653, 17654; KEGG R02061; MetaNetX MNXR198305

16. (2E,6E)-farnesyl diphosphate synthase, EC 2.5.1.10
   [PR0101] Isopentenyl_diphosphate + Geranyl_diphosphate + 18.3821 prot_G00833 → Diphosphate, Pyrophosphate + [PR010301] trans_trans-Farnesyl_diphosphate  (chloroplast)
   Genes: ATBur_0_3G39000
   Rhea 19361, 19362; KEGG R02003; MetaNetX MNXR198625

17. geranylgeranyl_pyrophosphate_synthetase_d0 (reversible), EC 2.5.1.29
   Diphosphate, Pyrophosphate + Geranylgeranyl_diphosphate + 8.1649 prot_G00692 → [PR0101] Isopentenyl_diphosphate + [PR010301] trans_trans-Farnesyl_diphosphate  (chloroplast)
   Genes: ATBur_0_3G23680
   Rhea 17653, 17654; KEGG R02061; MetaNetX MNXR198305

18. (2E,6E)-farnesyl diphosphate synthase, EC 2.5.1.10
   [PR0101] Isopentenyl_diphosphate + Geranyl_diphosphate + 17.5828 prot_G00517 + 16.606 prot_G01166 → Diphosphate, Pyrophosphate + [PR010301] trans_trans-Farnesyl_diphosphate  (chloroplast)
   Genes: ATBur_0_2G18460 and ATBur_0_4G45610
   Rhea 19361, 19362; KEGG R02003; MetaNetX MNXR198625

19. geranylgeranyl_pyrophosphate_synthetase_d0 (reversible), EC 2.5.1.29
   Diphosphate, Pyrophosphate + Geranylgeranyl_diphosphate + 8.18838 prot_G00833 → [PR0101] Isopentenyl_diphosphate + [PR010301] trans_trans-Farnesyl_diphosphate  (chloroplast)
   Genes: ATBur_0_3G39000
   Rhea 17653, 17654; KEGG R02061; MetaNetX MNXR198305

20. (2E,6E)-farnesyl diphosphate synthase, EC 2.5.1.10
   [PR0101] Isopentenyl_diphosphate + Geranyl_diphosphate + 18.9711 prot_G01019 + 16.606 prot_G01166 → Diphosphate, Pyrophosphate + [PR010301] trans_trans-Farnesyl_diphosphate  (chloroplast)
   Genes: ATBur_0_4G43950 and ATBur_0_4G45610
   Rhea 19361, 19362; KEGG R02003; MetaNetX MNXR198625

21. geranylgeranyl_pyrophosphate_synthetase_d0 (reversible), EC 2.5.1.29
   Diphosphate, Pyrophosphate + Geranylgeranyl_diphosphate + 8.45076 prot_G01019 → [PR0101] Isopentenyl_diphosphate + [PR010301] trans_trans-Farnesyl_diphosphate  (chloroplast)
   Genes: ATBur_0_4G43950
   Rhea 17653, 17654; KEGG R02061; MetaNetX MNXR198305

22. geranylgeranyl pyrophosphate synthetase d0, EC 2.5.1.29
   [PR0101] Isopentenyl_diphosphate + [PR010301] trans_trans-Farnesyl_diphosphate + 7.83232 prot_G00517 → Diphosphate, Pyrophosphate + Geranylgeranyl_diphosphate  (chloroplast)
   Genes: ATBur_0_2G18460
   Rhea 17653, 17654; KEGG R02061; MetaNetX MNXR198305

23. geranylgeranyl_pyrophosphate_synthetase_d0 (reversible), EC 2.5.1.29
   Diphosphate, Pyrophosphate + Geranylgeranyl_diphosphate + 11.6275 prot_Q76FS5 → [PR0101] Isopentenyl_diphosphate + [PR010301] trans_trans-Farnesyl_diphosphate  (chloroplast)
   Genes: At1g17050
   Rhea 17653, 17654; KEGG R02061; MetaNetX MNXR198305

24. geranylgeranyl pyrophosphate synthetase d0, EC 2.5.1.29
   [PR0101] Isopentenyl_diphosphate + [PR010301] trans_trans-Farnesyl_diphosphate + 8.45076 prot_G01019 + 7.39722 prot_G01166 → Diphosphate, Pyrophosphate + Geranylgeranyl_diphosphate  (chloroplast)
   Genes: ATBur_0_4G43950 and ATBur_0_4G45610
   Rhea 17653, 17654; KEGG R02061; MetaNetX MNXR198305

25. geranylgeranyl_pyrophosphate_synthetase_d0 (reversible), EC 2.5.1.29
   Diphosphate, Pyrophosphate + Geranylgeranyl_diphosphate + 11.2293 prot_Q8S948 → [PR0101] Isopentenyl_diphosphate + [PR010301] trans_trans-Farnesyl_diphosphate  (chloroplast)
   Genes: At1g78510
   Rhea 17653, 17654; KEGG R02061; MetaNetX MNXR198305

26. geranylgeranyl pyrophosphate synthetase d0, EC 2.5.1.29
   [PR0101] Isopentenyl_diphosphate + [PR010301] trans_trans-Farnesyl_diphosphate + 8.15985 prot_G00793 → Diphosphate, Pyrophosphate + Geranylgeranyl_diphosphate  (chloroplast)
   Genes: ATBur_0_3G23630
   Rhea 17653, 17654; KEGG R02061; MetaNetX MNXR198305

27. geranylgeranyl_pyrophosphate_synthetase_d0 (reversible), EC 2.5.1.29
   Diphosphate, Pyrophosphate + Geranylgeranyl_diphosphate + 7.83232 prot_G00517 + 7.39722 prot_G01166 → [PR0101] Isopentenyl_diphosphate + [PR010301] trans_trans-Farnesyl_diphosphate  (chloroplast)
   Genes: ATBur_0_2G18460 and ATBur_0_4G45610
   Rhea 17653, 17654; KEGG R02061; MetaNetX MNXR198305

28. geranylgeranyl pyrophosphate synthetase d0, EC 2.5.1.29
   [PR0101] Isopentenyl_diphosphate + [PR010301] trans_trans-Farnesyl_diphosphate + 8.12197 prot_G00939 → Diphosphate, Pyrophosphate + Geranylgeranyl_diphosphate  (chloroplast)
   Genes: ATBur_0_3G23660
   Rhea 17653, 17654; KEGG R02061; MetaNetX MNXR198305

29. 2-C-methyl-D-erythritol_4-phosphate_cytidylyltransferase (reversible), EC 2.7.7.60
   Diphosphate, Pyrophosphate + 4-Cytidine_5-diphospho-2-C-methyl-D-erythritol + 0.286218 prot_G00568 → H+, proton + 2-C-Methyl-D-erythritol_4-phosphate + Cytidine triphosphate  (chloroplast)
   Genes: ATBur_0_2G11340
   Rhea 13429, 13430; KEGG R05633; MetaNetX MNXR153215

30. 2-C-methyl-D-erythritol 4-phosphate cytidylyltransferase, EC 2.7.7.60
   H+, proton + 2-C-Methyl-D-erythritol_4-phosphate + Cytidine triphosphate + 0.286218 prot_G00568 → Diphosphate, Pyrophosphate + 4-Cytidine_5-diphospho-2-C-methyl-D-erythritol  (chloroplast)
   Genes: ATBur_0_2G11340
   Rhea 13429, 13430; KEGG R05633; MetaNetX MNXR153215

31. geranylgeranyl reductase, EC 1.3.1.83
   3 NADPH + 3 H+, proton + Geranylgeranyl_diphosphate + 0.28796 prot_G00318 → 3 NADP+ + [PR010401] Phytyl_diphosphate  (chloroplast)
   Genes: ATBur_0_1G66610
   KEGG R02063; MetaNetX MNXR145003

32. geranylgeranyl-diphosphate:isopentenyl-diphosphate transtransferase, EC 2.5.1.81
   3 H+, proton + [PR0101] Isopentenyl_diphosphate + Geranylgeranyl_diphosphate + 0.44804 prot_standard → Diphosphate, Pyrophosphate + all-trans-Pentaprenyl diphosphate  (chloroplast)
   Rhea 25694, 25695; KEGG R07475; MetaNetX MNXR145011
   Note: Imported from aragem model, gpr from Uniprot

33. dimethylallyl diphosphate:ferredoxin oxidoreductase, EC 1.17.7.4
   2 H+, proton + 2 Reduced ferredoxin + [PR0101] 1-Hydroxy-2-methyl-2-butenyl_4-diphosphate + 3.32973 prot_G01168 → H2O, water + 2 Oxidized ferredoxin + Dimethylallyl_diphosphate  (chloroplast)
   Genes: ATBur_0_4G41570
   KEGG R08210; MetaNetX MNXR111778

34. isopentenyl-diphosphate Delta3-Delta2-isomerase (reversible), EC 5.3.3.2
   Dimethylallyl_diphosphate + 0.000255203 prot_G00696 → [PR0101] Isopentenyl_diphosphate  (chloroplast)
   Genes: ATBur_0_3G11880
   Rhea 23284, 23285; KEGG R01123; MetaNetX MNXR100796

35. geranylgeranyl pyrophosphate synthetase d0, EC 2.5.1.29
   [PR0101] Isopentenyl_diphosphate + [PR010301] trans_trans-Farnesyl_diphosphate + 8.1649 prot_G00692 → Diphosphate, Pyrophosphate + Geranylgeranyl_diphosphate  (chloroplast)
   Genes: ATBur_0_3G23680
   Rhea 17653, 17654; KEGG R02061; MetaNetX MNXR198305

36. geranylgeranyl-diphosphate:isopentenyl-diphosphate transferase (adding 2 isopentenyl units), EC 2.5.1.82
   3 H+, proton + 2 [PR0101] Isopentenyl_diphosphate + Geranylgeranyl_diphosphate + 0.44804 prot_standard → 2 Diphosphate, Pyrophosphate + all-trans-Hexaprenyl diphosphate  (chloroplast)
   Rhea 27555, 27556; KEGG R09246; MetaNetX MNXR112683
   Note: Evidence and GPR from Uniprot or BRENDA

37. geranylgeranyl pyrophosphate synthetase d0, EC 2.5.1.29
   [PR0101] Isopentenyl_diphosphate + [PR010301] trans_trans-Farnesyl_diphosphate + 8.18838 prot_G00833 → Diphosphate, Pyrophosphate + Geranylgeranyl_diphosphate  (chloroplast)
   Genes: ATBur_0_3G39000
   Rhea 17653, 17654; KEGG R02061; MetaNetX MNXR198305

38. geranylgeranyl pyrophosphate synthetase d0, EC 2.5.1.29
   [PR0101] Isopentenyl_diphosphate + [PR010301] trans_trans-Farnesyl_diphosphate + 8.45076 prot_G01019 → Diphosphate, Pyrophosphate + Geranylgeranyl_diphosphate  (chloroplast)
   Genes: ATBur_0_4G43950
   Rhea 17653, 17654; KEGG R02061; MetaNetX MNXR198305

39. geranylgeranyl pyrophosphate synthetase d0, EC 2.5.1.29
   [PR0101] Isopentenyl_diphosphate + [PR010301] trans_trans-Farnesyl_diphosphate + 11.6275 prot_Q76FS5 → Diphosphate, Pyrophosphate + Geranylgeranyl_diphosphate  (chloroplast)
   Genes: At1g17050
   Rhea 17653, 17654; KEGG R02061; MetaNetX MNXR198305

40. geranylgeranyl pyrophosphate synthetase d0, EC 2.5.1.29
   [PR0101] Isopentenyl_diphosphate + [PR010301] trans_trans-Farnesyl_diphosphate + 11.2293 prot_Q8S948 → Diphosphate, Pyrophosphate + Geranylgeranyl_diphosphate  (chloroplast)
   Genes: At1g78510
   Rhea 17653, 17654; KEGG R02061; MetaNetX MNXR198305

41. geranylgeranyl pyrophosphate synthetase d0, EC 2.5.1.29
   [PR0101] Isopentenyl_diphosphate + [PR010301] trans_trans-Farnesyl_diphosphate + 7.83232 prot_G00517 + 7.39722 prot_G01166 → Diphosphate, Pyrophosphate + Geranylgeranyl_diphosphate  (chloroplast)
   Genes: ATBur_0_2G18460 and ATBur_0_4G45610
   Rhea 17653, 17654; KEGG R02061; MetaNetX MNXR198305

42. isopentenyl-diphosphate Delta3-Delta2-isomerase, EC 5.3.3.2
   [PR0101] Isopentenyl_diphosphate + 0.000255203 prot_G00696 → Dimethylallyl_diphosphate  (chloroplast)
   Genes: ATBur_0_3G11880
   Rhea 23284, 23285; KEGG R01123; MetaNetX MNXR100796

43. isopentenyl-diphosphate Delta3-Delta2-isomerase (reversible), EC 5.3.3.2
   Dimethylallyl_diphosphate + 0.000261037 prot_G01431 → [PR0101] Isopentenyl_diphosphate  (chloroplast)
   Genes: ATBur_0_5G24220
   Rhea 23284, 23285; KEGG R01123; MetaNetX MNXR100796

44. isopentenyl-diphosphate Delta3-Delta2-isomerase, EC 5.3.3.2
   [PR0101] Isopentenyl_diphosphate + 0.000261037 prot_G01431 → Dimethylallyl_diphosphate  (chloroplast)
   Genes: ATBur_0_5G24220
   Rhea 23284, 23285; KEGG R01123; MetaNetX MNXR100796

45. dimethylallyl-diphosphate diphosphate-lyase (isoprene-forming), EC 4.2.3.27
   Dimethylallyl_diphosphate + 0.44804 prot_standard → Diphosphate, Pyrophosphate + Isoprene  (chloroplast)
   Rhea 13369, 13370; KEGG R08199; MetaNetX MNXR111770
   Note: Evidence and GPR from Uniprot or BRENDA

46. (2E,6E)-farnesyl-diphosphate:isopentenyl-diphosphate farnesyltranstransferase (adding 3 isopentenyl units), EC 2.5.1.83
   3 H+, proton + 3 [PR0101] Isopentenyl_diphosphate + [PR010301] trans_trans-Farnesyl_diphosphate + 0.44804 prot_standard → 3 Diphosphate, Pyrophosphate + all-trans-Hexaprenyl diphosphate  (chloroplast)
   Rhea 27559, 27560; KEGG R09245; MetaNetX MNXR112682
   Note: Evidence and GPR from Uniprot or BRENDA

47. (2E,6E)-farnesyl-diphosphate:isopentenyl-diphosphate farnesyltranstransferase (adding 4 isopentenyl units), EC 2.5.1.30
   3 H+, proton + 4 [PR0101] Isopentenyl_diphosphate + [PR010301] trans_trans-Farnesyl_diphosphate + 0.44804 prot_standard → 4 Diphosphate, Pyrophosphate + all-trans-Heptaprenyl diphosphate  (chloroplast)
   Rhea 27794, 27795; KEGG R09247; MetaNetX MNXR198028
   Note: Evidence and GPR from Uniprot or BRENDA

48. (2E,6E)-farnesyl-diphosphate:isopentenyl-diphosphate farnesyltranstransferase (adding 5 isopentenyl units), EC 2.5.1.90
   3 H+, proton + 5 [PR0101] Isopentenyl_diphosphate + [PR010301] trans_trans-Farnesyl_diphosphate + 0.44804 prot_standard → 5 Diphosphate, Pyrophosphate + all-trans-Octaprenyl diphosphate  (chloroplast)
   Rhea 27798, 27799; KEGG R09248; MetaNetX MNXR198496
   Note: Evidence and GPR from Uniprot or BRENDA

49. geranyl-diphosphate:isopentenyl-diphosphate transtransferase (adding 7 isopentenyl units), EC 2.5.1.84
   3 H+, proton + 7 [PR0101] Isopentenyl_diphosphate + Geranyl_diphosphate + 0.44804 prot_standard → 7 Diphosphate, Pyrophosphate + all-trans-Nonaprenyl diphosphate  (chloroplast)
   Rhea 27563, 27564; KEGG R09250; MetaNetX MNXR112685
   Note: Imported from aragem model, gpr from Uniprot

50. 2-Phospho-4-(cytidine 5'-diphospho)-2-C-methyl-D-erythritol CMP-lyase (cyclizing), EC 4.6.1.12
   2-Phospho-4-cytidine_5-diphospho-2-C-methyl-D-erythritol + 2.29444 prot_G00149 → 2-C-Methyl-D-erythritol 2 4-cyclodiphosphate + Cytidine 5-monophosphate  (chloroplast)
   Genes: ATBur_0_1G56710
   Rhea 23864, 23865; KEGG R05637; MetaNetX MNXR188381

Genes: ATBur_0_2G26100, ATBur_0_5G61450, ATBur_0_3G30770, ATBur_0_4G22910, ATBur_0_3G23630, ATBur_0_3G23660, ATBur_0_3G23680, ATBur_0_3G39000, ATBur_0_2G18460, ATBur_0_4G45610, ATBur_0_4G43950, At1g17050, At1g78510, ATBur_0_2G11340, ATBur_0_3G11880, ATBur_0_5G24220, ATBur_0_1G66610, ATBur_0_1G56710, ATBur_0_4G41570